1400053.0 (lanl/friendlyNets): Streptomycin biosynthesis
Organism: Bacteroidales bacterium CF
4 reactions and 5 genes.
The model file names no subsystems; reactions are grouped by the subsystem or pathway that their identifiers have in BiGG, VMH, KEGG or MetaCyc, so a group may be only a fragment of its pathway.

reaction | equation | compartment | EC | gene rule | PMID
rxn01675_c0: dTTP:alpha-D-glucose-1-phosphate thymidylyltransferase | Glucose-1-phosphate + TTP -> PPi + dTDPglucose | cytosol | 2.7.7.24 | AGY53252.1 | -
rxn01997_c0: dTDPglucose 4,6-hydro-lyase | dTDPglucose -> H2O + dTDP-4-oxo-6-deoxy-D-glucose | cytosol | 4.2.1.46 | AGY53258.1 or AGY53249.1 | -
rxn02000_c0: dTDP-4-dehydro-6-deoxy-D-glucose 3,5-epimerase | dTDP-4-oxo-6-deoxy-D-glucose <-> dTDP-4-oxo-L-rhamnose | cytosol | 5.1.3.13 | AGY53251.1 | -
rxn02003_c0: dTDP-6-deoxy-L-mannose:NADP+ 4-oxidoreductase | dTDP-rhamnose + NADP <-> NADPH + H+ + dTDP-4-oxo-L-rhamnose | cytosol | 1.1.1.133 | AGY53250.1 | -